One subsystem of Model Exported from COBRA Toolbox (emilpaulitz/PCM), a genome-scale metabolic model of an organism or community that the file does not name: 7 reactions and 2 genes.

1. ATP:pyridoxal 5'-phosphotransferase, EC 2.7.1.35
   Adenosine 5-triphosphate + H+, proton + Pyridoxal + 0.447002 prot_standard -> Adenosine 5-diphosphate + Pyridoxal phosphate  (chloroplast)
   Note: Imported from aragem model, gpr from Uniprot

2. pyridoxamine-5'-phosphate:oxygen oxidoreductase (deaminating), EC 1.4.3.5
   H2O, water + O2, oxygen + H+, proton + Pyridoxamine phosphate + 0.499798 prot_Q9LTX3 -> Pyridoxal phosphate + Hydrogen peroxide + Ammonia  (chloroplast)
   Genes: At5g49970
   Note: Imported from aragem model, gpr from Uniprot

3. pyridoxine 5'-phosphate:oxygen oxidoreductase, EC 1.4.3.5
   O2, oxygen + Pyridoxine phosphate + 0.499798 prot_Q9LTX3 -> Pyridoxal phosphate + Hydrogen peroxide  (chloroplast)
   Genes: At5g49970
   Note: Imported from aragem model, gpr from Uniprot

4. pyridoxine:NADP+ 4-oxidoreductase, EC 1.1.1.65
   NADP+ + Pyridoxine + 3.7271 prot_Q56Y42 -> NADPH + H+, proton + Pyridoxal  (chloroplast)
   Genes: At5g53580
   Note: Imported from aragem model, gpr from Uniprot

5. pyridoxine:NADP+ 4-oxidoreductase (reversible), EC 1.1.1.65
   NADPH + H+, proton + Pyridoxal + 0.756709 prot_Q56Y42 -> NADP+ + Pyridoxine  (chloroplast)
   Genes: At5g53580
   Note: Imported from aragem model, gpr from Uniprot

6. ATP:pyridoxine 5'-phosphotransferase, EC 2.7.1.35
   Adenosine 5-triphosphate + H+, proton + Pyridoxine + 0.447002 prot_standard -> Adenosine 5-diphosphate + Pyridoxine phosphate  (chloroplast)
   Note: Imported from aragem model, gpr from Uniprot

7. ATP:pyridoxal 5'-phosphotransferase, EC 2.7.1.35
   Adenosine 5-triphosphate + H+, proton + Pyridoxamine + 0.447002 prot_standard -> Adenosine 5-diphosphate + Pyridoxamine phosphate  (chloroplast)
   Note: Imported from aragem model, gpr from Uniprot

Subsystem: MetaCyc:pyridoxal 5'-phosphate salvage I